Streptomycin biosynthesis in Ligilactobacillus salivarius
Subsystem of Lactobacillus salivarius strain CCuG45735 (Tjmoutinho/Lactobacillus), a genome-scale metabolic model of Ligilactobacillus salivarius. It holds 7 reactions and 7 genes.
The model file names no subsystems; reactions are grouped by the subsystem or pathway that their identifiers have in BiGG, VMH, KEGG or MetaCyc, so a group may be only a fragment of its pathway.

1. dTTP:alpha-D-glucose-1-phosphate thymidylyltransferase (rxn01675_c), EC 2.7.7.24
   Glucose-1-phosphate + TTP <-> PPi + dTDPglucose  (cytosol)
   Genes: 1624__SBML_DOT?SBML_DOT__peg_._1411

2. dTDPglucose 4,6-hydro-lyase (rxn01997_c), EC 4.2.1.46
   dTDPglucose -> H2O + dTDP-4-oxo-6-deoxy-D-glucose  (cytosol)
   Genes: 1624__SBML_DOT?SBML_DOT__peg_._1409

3. dTDP-4-dehydro-6-deoxy-D-glucose 3,5-epimerase (rxn02000_c), EC 5.1.3.13
   dTDP-4-oxo-6-deoxy-D-glucose <-> dTDP-4-oxo-L-rhamnose  (cytosol)
   Genes: 1624__SBML_DOT?SBML_DOT__peg_._1410

4. dTDP-6-deoxy-L-mannose:NADP+ 4-oxidoreductase (rxn02003_c), EC 1.1.1.133
   NADP + dTDP-rhamnose <-> NADPH + H+ + dTDP-4-oxo-L-rhamnose  (cytosol)
   Genes: 1624__SBML_DOT?SBML_DOT__peg_._1408 or 1624__SBML_DOT?SBML_DOT__peg_._1408

5. 1D-myo-Inositol 3-phosphate phosphohydrolase (rxn00883_c), EC 3.1.3.25
   H2O + Inositol 3-phosphate -> Phosphate + L-Inositol  (cytosol)
   Genes: 1624__SBML_DOT?SBML_DOT__peg_._498

6. ATP:streptomycin 6-phosphotransferase (rxn01593_c), EC 2.7.1.72
   ATP + Streptomycin <-> ADP + Streptomycin 6-phosphate  (cytosol)
   Genes: 1624__SBML_DOT?SBML_DOT__peg_._360

7. ATP:D-glucose 6-phosphotransferase (rxn00216_c), EC 2.7.1.1, 2.7.1.2
   ATP + D-Glucose <-> ADP + H+ + D-glucose-6-phosphate  (cytosol)
   Genes: 1624__SBML_DOT?SBML_DOT__peg_._394

Genes: 1624__SBML_DOT?SBML_DOT__peg_._1410, 1624__SBML_DOT?SBML_DOT__peg_._1409, 1624__SBML_DOT?SBML_DOT__peg_._1411, 1624__SBML_DOT?SBML_DOT__peg_._498, 1624__SBML_DOT?SBML_DOT__peg_._360, 1624__SBML_DOT?SBML_DOT__peg_._394, 1624__SBML_DOT?SBML_DOT__peg_._1408